TRUNC_100 (petemeng/metagenomics-best-practices): oleate biosynthesis IV (anaerobic)
Organism: an organism or community that the file does not name
75 reactions and 10 genes.

reaction | equation | compartment | EC | gene rule | PMID
Dodecanoyl-[acyl-carrier protein]:malonyl-CoA C-acyltransferase(decarboxylating, oxoacyl- and enoyl-reducing) | H+ + NADH + (2E)-Dodecenoyl-[acp] → NAD + Dodecanoyl-ACP | cytosol | 2.3.1.85, 2.3.1.86 | TRUNC_100__k141_30242_2 or TRUNC_100__k141_31794_20 or TRUNC_100__k141_42102_23 or TRUNC_100__k141_45374_28 or TRUNC_100__k141_56029_38 | -
dodecanoyl-[acyl-carrier-protein]:malonyl-[acyl-carrier-protein] C-acyltransferase (decarboxylating) | H+ + Dodecanoyl-ACP + Malonyl-acyl-carrierprotein- → CO2 + 3-oxotetradecanoyl-acp + ACP | cytosol | 2.3.1.179, 2.3.1.41 | TRUNC_100__k141_30242_2 or TRUNC_100__k141_31794_20 or TRUNC_100__k141_45374_15 or TRUNC_100__k141_45374_20 or TRUNC_100__k141_45374_28 or TRUNC_100__k141_50134_136 or TRUNC_100__k141_56029_38 | -
(3R)-3-Hydroxytetradecanoyl-[acyl-carrier-protein]:NADP+ oxidoreductase | NADP + HMA ⇌ H+ + NADPH + 3-oxotetradecanoyl-acp | cytosol | 2.3.1.85, 2.3.1.86 | TRUNC_100__k141_30242_2 or TRUNC_100__k141_31794_20 or TRUNC_100__k141_45374_17 or TRUNC_100__k141_45374_28 or TRUNC_100__k141_56029_38 | -
(3R)-3-Hydroxybutanoyl-[acyl-carrier-protein] hydro-lyase | (R)-3-Hydroxybutanoyl-[acyl-carrier protein] → H2O + But-2-enoyl-[acyl-carrier protein] | cytosol | 4.2.1.59 | TRUNC_100__k141_38121_33 | -
Butyryl-[acyl-carrier protein]:malonyl-CoA C-acyltransferase(decarboxylating, oxoacyl- and enoyl-reducing) | H+ + NADH + But-2-enoyl-[acyl-carrier protein] → NAD + Butyryl-ACP | cytosol | 2.3.1.85, 2.3.1.86 | TRUNC_100__k141_30242_2 or TRUNC_100__k141_31794_20 or TRUNC_100__k141_42102_23 or TRUNC_100__k141_45374_28 or TRUNC_100__k141_56029_38 | -
butyryl-[acyl-carrier protein]:malonyl-[acyl-carrier-protein] C-acyltransferase (decarboxylating) | H+ + Butyryl-ACP + Malonyl-acyl-carrierprotein- → CO2 + 3-Oxohexanoyl-[acp] + ACP | cytosol | 2.3.1.179, 2.3.1.41 | TRUNC_100__k141_30242_2 or TRUNC_100__k141_31794_20 or TRUNC_100__k141_45374_15 or TRUNC_100__k141_45374_20 or TRUNC_100__k141_45374_28 or TRUNC_100__k141_50134_136 or TRUNC_100__k141_56029_38 | -
(3R)-3-Hydroxyhexanoyl-[acyl-carrier-protein]:NADP+ oxidoreductase | NADP + D-3-Hydroxyhexanoyl-[acp] ⇌ H+ + NADPH + 3-Oxohexanoyl-[acp] | cytosol | 2.3.1.85, 2.3.1.86 | TRUNC_100__k141_30242_2 or TRUNC_100__k141_31794_20 or TRUNC_100__k141_45374_17 or TRUNC_100__k141_45374_28 or TRUNC_100__k141_56029_38 | -
3-hydroxyacyl-[acyl-carrier-protein] dehydratase (n-C4:0) | (R)-3-Hydroxyacyl-[acyl-carrier protein] ⇌ H2O + But-2-enoyl-[acyl-carrier protein] | cytosol | 4.2.1.59 | TRUNC_100__k141_38121_33 | -
(3R)-3-Hydroxybutanoyl-[acyl-carrier-protein] hydro-lyase | D-3-Hydroxyhexanoyl-[acp] ⇌ H2O + (2E)-Hexenoyl-[acp] | cytosol | 2.3.1.85, 2.3.1.86 | TRUNC_100__k141_30242_2 or TRUNC_100__k141_31794_20 or TRUNC_100__k141_38121_33 or TRUNC_100__k141_45374_28 or TRUNC_100__k141_56029_38 | -
Hexanoyl-[acyl-carrier protein]:malonyl-CoA C-acyltransferase(decarboxylating, oxoacyl- and enoyl-reducing) | H+ + NADH + (2E)-Hexenoyl-[acp] → NAD + Hexanoyl-ACP | cytosol | 2.3.1.85, 2.3.1.86 | TRUNC_100__k141_30242_2 or TRUNC_100__k141_31794_20 or TRUNC_100__k141_42102_23 or TRUNC_100__k141_45374_28 or TRUNC_100__k141_56029_38 | -
hexanoyl-[acyl-carrier protein]:malonyl-[acyl-carrier-protein] C-acyltransferase (decarboxylating) | H+ + Hexanoyl-ACP + Malonyl-acyl-carrierprotein- → CO2 + 3-oxooctanoyl-acp + ACP | cytosol | 2.3.1.179, 2.3.1.41 | TRUNC_100__k141_30242_2 or TRUNC_100__k141_31794_20 or TRUNC_100__k141_45374_15 or TRUNC_100__k141_45374_20 or TRUNC_100__k141_45374_28 or TRUNC_100__k141_50134_136 or TRUNC_100__k141_56029_38 | -
(3R)-3-Hydroxyoctanoyl-[acyl-carrier-protein]:NADP+ oxidoreductase | NADP + (R)-3-Hydroxyoctanoyl-[acyl-carrier protein] ⇌ H+ + NADPH + 3-oxooctanoyl-acp | cytosol | 2.3.1.85, 2.3.1.86 | TRUNC_100__k141_30242_2 or TRUNC_100__k141_31794_20 or TRUNC_100__k141_45374_17 or TRUNC_100__k141_45374_28 or TRUNC_100__k141_56029_38 | -
(3R)-3-Hydroxypalmitoyl-[acyl-carrier-protein] hydro-lyase | R-3-hydroxypalmitoyl-acyl-carrierprotein- ⇌ H2O + (2E)-Hexadecenoyl-[acp] | cytosol | 2.3.1.85, 2.3.1.86 | TRUNC_100__k141_30242_2 or TRUNC_100__k141_31794_20 or TRUNC_100__k141_38121_33 or TRUNC_100__k141_45374_28 or TRUNC_100__k141_56029_38 | -
Hexadecanoyl-[acyl-carrier protein]:malonyl-CoA C-acyltransferase(decarboxylating, oxoacyl- and enoyl-reducing) | H+ + NADH + (2E)-Hexadecenoyl-[acp] → NAD + hexadecanoyl-acp | cytosol | 2.3.1.85, 2.3.1.86 | TRUNC_100__k141_30242_2 or TRUNC_100__k141_31794_20 or TRUNC_100__k141_42102_23 or TRUNC_100__k141_45374_28 or TRUNC_100__k141_56029_38 | -
trans hexadecenoyl-[acp] reductase | H+ + NADH + (2E)-Hexadecenoyl-[acp] → NAD + Palmitoyl-ACP | cytosol | 1.3.1.9 | TRUNC_100__k141_42102_23 | -
3-oxoacyl-[acyl-carrier-protein] synthase (n-C18:0) | H+ + Malonyl-acyl-carrierprotein- + Palmitoyl-ACP → CO2 + ACP + 3-Oxooctadecanoyl-[acyl-carrier protein] | cytosol | 2.3.1.179, 2.3.1.41 | TRUNC_100__k141_45374_20 or TRUNC_100__k141_50134_136 | -
3-oxoacyl-[acyl-carrier-protein] reductase (n-C18:0) | H+ + NADPH + 3-Oxooctadecanoyl-[acyl-carrier protein] ⇌ NADP + R-3-Hydroxyoctadecanoyl-acyl-carrierprotein- | cytosol | 1.1.1.100 | TRUNC_100__k141_45374_17 | -
3-hydroxyacyl-[acyl-carrier-protein] dehydratase (n-C18:0) | R-3-Hydroxyoctadecanoyl-acyl-carrierprotein- → H2O + trans-octadec-2-enoyl-[acyl-carrier protein] | cytosol | 4.2.1.59 | TRUNC_100__k141_38121_33 | -
(3R)-3-Hydroxybutanoyl-[acyl-carrier-protein] hydro-lyase | (R)-3-Hydroxyoctanoyl-[acyl-carrier protein] → H2O + (2E)-Octenoyl-[acp] | cytosol | 2.3.1.85, 2.3.1.86 | TRUNC_100__k141_30242_2 or TRUNC_100__k141_31794_20 or TRUNC_100__k141_38121_33 or TRUNC_100__k141_45374_28 or TRUNC_100__k141_56029_38 | -
Octanoyl-[acyl-carrier protein]:malonyl-CoA C-acyltransferase(decarboxylating, oxoacyl- and enoyl-reducing) | H+ + NADH + (2E)-Octenoyl-[acp] → NAD + Octanoyl-ACP | cytosol | 2.3.1.85, 2.3.1.86 | TRUNC_100__k141_30242_2 or TRUNC_100__k141_31794_20 or TRUNC_100__k141_42102_23 or TRUNC_100__k141_45374_28 or TRUNC_100__k141_56029_38 | -
Octanoyl-[acyl-carrier protein]:malonyl-[acyl-carrier-protein] C-acyltransferase (decarboxylating) | H+ + Octanoyl-ACP + Malonyl-acyl-carrierprotein- → CO2 + 3-oxodecanoyl-acp + ACP | cytosol | 2.3.1.179, 2.3.1.41 | TRUNC_100__k141_30242_2 or TRUNC_100__k141_31794_20 or TRUNC_100__k141_45374_15 or TRUNC_100__k141_45374_20 or TRUNC_100__k141_45374_28 or TRUNC_100__k141_50134_136 or TRUNC_100__k141_56029_38 | -
(3R)-3-Hydroxydecanoyl-[acyl-carrier-protein]:NADP+ oxidoreductase | H+ + NADPH + 3-oxodecanoyl-acp → NADP + (R)-3-Hydroxydecanoyl-[acyl-carrier protein] | cytosol | 2.3.1.85, 2.3.1.86 | TRUNC_100__k141_30242_2 or TRUNC_100__k141_31794_20 or TRUNC_100__k141_45374_17 or TRUNC_100__k141_45374_28 or TRUNC_100__k141_56029_38 | -
(3R)-3-Hydroxybutanoyl-[acyl-carrier-protein] hydro-lyase | (R)-3-Hydroxydecanoyl-[acyl-carrier protein] ⇌ H2O + (2E)-Decenoyl-[acp] | cytosol | 2.3.1.85, 2.3.1.86 | TRUNC_100__k141_30242_2 or TRUNC_100__k141_31794_20 or TRUNC_100__k141_38121_33 or TRUNC_100__k141_45374_28 or TRUNC_100__k141_56029_38 | -
Decanoyl-[acyl-carrier protein]:malonyl-CoA C-acyltransferase(decarboxylating, oxoacyl- and enoyl-reducing) | H+ + NADH + (2E)-Decenoyl-[acp] → NAD + Decanoyl-ACP | cytosol | 2.3.1.85, 2.3.1.86 | TRUNC_100__k141_30242_2 or TRUNC_100__k141_31794_20 or TRUNC_100__k141_42102_23 or TRUNC_100__k141_45374_28 or TRUNC_100__k141_56029_38 | -
Decanoyl-[acyl-carrier protein]:malonyl-[acyl-carrier-protein] C-acyltransferase (decarboxylating) | H+ + Decanoyl-ACP + Malonyl-acyl-carrierprotein- → CO2 + 3-oxododecanoyl-acp + ACP | cytosol | 2.3.1.179, 2.3.1.41 | TRUNC_100__k141_30242_2 or TRUNC_100__k141_31794_20 or TRUNC_100__k141_45374_15 or TRUNC_100__k141_45374_20 or TRUNC_100__k141_45374_28 or TRUNC_100__k141_50134_136 or TRUNC_100__k141_56029_38 | -
(3R)-3-Hydroxydodecanoyl-[acyl-carrier-protein]:NADP+ oxidoreductase | NADP + D-3-Hydroxydodecanoyl-[acp] ⇌ H+ + NADPH + 3-oxododecanoyl-acp | cytosol | 2.3.1.85, 2.3.1.86 | TRUNC_100__k141_30242_2 or TRUNC_100__k141_31794_20 or TRUNC_100__k141_45374_17 or TRUNC_100__k141_45374_28 or TRUNC_100__k141_56029_38 | -
(3R)-3-Hydroxypalmitoyl-[acyl-carrier-protein] hydro-lyase | HMA ⇌ H2O + (2E)-Tetradecenoyl-[acp] | cytosol | 2.3.1.85, 2.3.1.86 | TRUNC_100__k141_30242_2 or TRUNC_100__k141_31794_20 or TRUNC_100__k141_38121_33 or TRUNC_100__k141_45374_28 or TRUNC_100__k141_56029_38 | -
Tetradecanoyl-[acyl-carrier protein]:malonyl-CoA C-acyltransferase(decarboxylating, oxoacyl- and enoyl-reducing) | H+ + NADH + (2E)-Tetradecenoyl-[acp] → NAD + Myristoyl-ACP | cytosol | 2.3.1.85, 2.3.1.86 | TRUNC_100__k141_30242_2 or TRUNC_100__k141_31794_20 or TRUNC_100__k141_42102_23 or TRUNC_100__k141_45374_28 or TRUNC_100__k141_56029_38 | -
Tetradecanoyl-[acyl-carrier protein]:malonyl-[acyl-carrier-protein] C-acyltransferase (decarboxylating) | H+ + Myristoyl-ACP + Malonyl-acyl-carrierprotein- → CO2 + 3-oxohexadecanoyl-acp + ACP | cytosol | 2.3.1.179, 2.3.1.41 | TRUNC_100__k141_30242_2 or TRUNC_100__k141_31794_20 or TRUNC_100__k141_45374_15 or TRUNC_100__k141_45374_20 or TRUNC_100__k141_45374_28 or TRUNC_100__k141_50134_136 or TRUNC_100__k141_56029_38 | -
(3R)-3-Hydroxypalmitoyl-[acyl-carrier-protein]:NADP+ oxidoreductase | NADP + R-3-hydroxypalmitoyl-acyl-carrierprotein- ⇌ H+ + NADPH + 3-oxohexadecanoyl-acp | cytosol | 2.3.1.85, 2.3.1.86 | TRUNC_100__k141_30242_2 or TRUNC_100__k141_31794_20 or TRUNC_100__k141_45374_17 or TRUNC_100__k141_45374_28 or TRUNC_100__k141_56029_38 | -
(3R)-3-Hydroxybutanoyl-[acyl-carrier protein]:NADP+ oxidoreductase | NADP + (R)-3-Hydroxybutanoyl-[acyl-carrier protein] ⇌ H+ + NADPH + Acetoacetyl-ACP | cytosol | 2.3.1.85, 2.3.1.86 | TRUNC_100__k141_30242_2 or TRUNC_100__k141_31794_20 or TRUNC_100__k141_45374_17 or TRUNC_100__k141_45374_28 or TRUNC_100__k141_56029_38 | -
Acyl-[acyl-carrier-protein]:malonyl-[acyl-carrier-protein] C-acyltransferase (decarboxylating) | H+ + Malonyl-acyl-carrierprotein- + Acetyl-ACP → CO2 + Acetoacetyl-ACP + ACP | cytosol | 2.3.1.179, 2.3.1.41 | TRUNC_100__k141_30242_2 or TRUNC_100__k141_31794_20 or TRUNC_100__k141_45374_15 or TRUNC_100__k141_45374_20 or TRUNC_100__k141_45374_28 or TRUNC_100__k141_50134_136 or TRUNC_100__k141_56029_38 | -
4-methyl-3-oxo-hexanoyl-ACP:NADP+ oxidoreductase | H+ + NADPH + 4-methyl-3-oxo-hexanoyl-ACP ⇌ NADP + 4-methyl-3-hydroxy-hexanoyl-ACP | cytosol | 1.1.1.100 | TRUNC_100__k141_45374_17 | -
6-methyl-3-oxo-octanoyl-ACP:NADP+ oxidoreductase | H+ + NADPH + 6-methyl-3-oxo-octanoyl-ACP ⇌ NADP + 6-methyl-3-hydroxy-octanoyl-ACP | cytosol | 1.1.1.100 | TRUNC_100__k141_45374_17 | -
8-methyl-3-oxo-decanoyl-ACP:NADP+ oxidoreductase | H+ + NADPH + 8-methyl-3-oxo-decanoyl-ACP ⇌ NADP + 8-methyl-3-hydroxy-decanoyl-ACP | cytosol | 1.1.1.100 | TRUNC_100__k141_45374_17 | -
10-methyl-3-oxo-dodecanoyl-ACP:NADP+ oxidoreductase | H+ + NADPH + 10-methyl-3-oxo-dodecanoyl-ACP ⇌ NADP + 10-methyl-3-hydroxy-dodecanoyl-ACP | cytosol | 1.1.1.100 | TRUNC_100__k141_45374_17 | -
12-methyl-3-oxo-tetra-decanoyl-ACP:NADP+ oxidoreductase | H+ + NADPH + 12-methyl-3-oxo-tetra-decanoyl-ACP ⇌ NADP + 12-methyl-3-hydroxy-tetra-decanoyl-ACP | cytosol | 1.1.1.100 | TRUNC_100__k141_45374_17 | -
14-methyl-3-oxo-hexa-decanoyl-ACP:NADP+ oxidoreductase | H+ + NADPH + 14-methyl-3-oxo-hexa-decanoyl-ACP ⇌ NADP + 14-methyl-3-hydroxy-hexa-decanoyl-ACP | cytosol | 1.1.1.100 | TRUNC_100__k141_45374_17 | -
5-methyl-3-oxo-hexanoyl-ACP:NADP+ oxidoreductase | H+ + NADPH + 5-methyl-3-oxo-hexanoyl-ACP ⇌ NADP + 5-methyl-3-hydroxy-hexanoyl-ACP | cytosol | 1.1.1.100 | TRUNC_100__k141_45374_17 | -
7-methyl-3-oxo-octanoyl-ACP:NADP+ oxidoreductase | H+ + NADPH + 7-methyl-3-oxo-octanoyl-ACP ⇌ NADP + 7-methyl-3-hydroxy-octanoyl-ACP | cytosol | 1.1.1.100 | TRUNC_100__k141_45374_17 | -
9-methyl-3-oxo-decanoyl-ACP:NADP+ oxidoreductase | H+ + NADPH + 9-methyl-3-oxo-decanoyl-ACP ⇌ NADP + 9-methyl-3-hydroxy-decanoyl-ACP | cytosol | 1.1.1.100 | TRUNC_100__k141_45374_17 | -
11-methyl-3-oxo-dodecanoyl-ACP:NADP+ oxidoreductase | H+ + NADPH + 11-methyl-3-oxo-dodecanoyl-ACP ⇌ NADP + 11-methyl-3-hydroxy-dodecanoyl-ACP | cytosol | 1.1.1.100 | TRUNC_100__k141_45374_17 | -
13-methyl-3-oxo-tetra-decanoyl-ACP:NADP+ oxidoreductase | H+ + NADPH + 13-methyl-3-oxo-tetra-decanoyl-ACP ⇌ NADP + 13-methyl-3-hydroxy-tetra-decanoyl-ACP | cytosol | 1.1.1.100 | TRUNC_100__k141_45374_17 | -
15-methyl-3-oxo-hexa-decanoyl-ACP:NADP+ oxidoreductase | H+ + NADPH + 15-methyl-3-oxo-hexa-decanoyl-ACP ⇌ NADP + 15-methyl-3-hydroxy-hexa-decanoyl-ACP | cytosol | 1.1.1.100 | TRUNC_100__k141_45374_17 | -
4-methyl-3-oxo-pentanoyl-ACP:NADP+ oxidoreductase | H+ + NADPH + 4-methyl-3-oxo-pentanoyl-ACP ⇌ NADP + 4-methyl-3-hydroxy-pentanoyl-ACP | cytosol | 1.1.1.100 | TRUNC_100__k141_45374_17 | -
6-methyl-3-oxo-heptanoyl-ACP:NADP+ oxidoreductase | H+ + NADPH + 6-methyl-3-oxo-heptanoyl-ACP ⇌ NADP + 6-methyl-3-hydroxy-heptanoyl-ACP | cytosol | 1.1.1.100 | TRUNC_100__k141_45374_17 | -
8-methyl-3-oxo-nonanoyl-ACP:NADP+ oxidoreductase | H+ + NADPH + 8-methyl-3-oxo-nonanoyl-ACP ⇌ NADP + 8-methyl-3-hydroxy-nonanoyl-ACP | cytosol | 1.1.1.100 | TRUNC_100__k141_45374_17 | -
10-methyl-3-oxo-undecanoyl-ACP:NADP+ oxidoreductase | H+ + NADPH + 10-methyl-3-oxo-undecanoyl-ACP ⇌ NADP + 10-methyl-3-hydroxy-undecanoyl-ACP | cytosol | 1.1.1.100 | TRUNC_100__k141_45374_17 | -
12-methyl-3-oxo-tridecanoyl-ACP:NADP+ oxidoreductase | H+ + NADPH + 12-methyl-3-oxo-tridecanoyl-ACP ⇌ NADP + 12-methyl-3-hydroxy-tridecanoyl-ACP | cytosol | 1.1.1.100 | TRUNC_100__k141_45374_17 | -
14-methyl-3-oxo-pentadecanoyl-ACP:NADP+ oxidoreductase | H+ + NADPH + 14-methyl-3-oxo-pentadecanoyl-ACP ⇌ NADP + 14-methyl-3-hydroxy-pentadecanoyl-ACP | cytosol | 1.1.1.100 | TRUNC_100__k141_45374_17 | -
3-Hydroxyoctodecanoyl-ACP:NADP+ oxidoreductase | H+ + NADPH + 3-Oxooctodecanoyl-ACP ⇌ NADP + 3-Hydroxyoctodecanoyl-ACP | cytosol | 1.1.1.100 | TRUNC_100__k141_45374_17 | -
acyl-[acyl-carrier-protein]:NAD+ oxidoreductase | H+ + NADH + trans-2,3-Dehydroacyl-[acyl-carrier protein] → NAD + Acyl-[acyl-carrier protein] | cytosol | 1.3.1.9 | TRUNC_100__k141_42102_23 | -
(3R)-3-Hydroxypalmitoyl-[acyl-carrier protein] hydro-lyase | R-3-hydroxypalmitoyl-acyl-carrierprotein- ⇌ H2O + 2-Hexadecenoyl-[acyl-carrier protein] | cytosol | 4.2.1.59 | TRUNC_100__k141_38121_33 | -
rxn07579 | H+ + NADH + (2E)-Octadecenoyl-[acp] → NAD + Stearoyl-[acyl-carrier protein] | cytosol | 1.3.1.9 | TRUNC_100__k141_42102_23 | -
3-oxoacyl-[acyl-carrier-protein] synthase (n-C12:1) | H+ + Malonyl-acyl-carrierprotein- + cis-dec-3-enoyl-[acyl-carrier protein] → CO2 + ACP + 3-oxo-cis-dodec-5-enoyl-[acyl-carrier protein] | cytosol | 2.3.1.179, 2.3.1.41 | TRUNC_100__k141_45374_20 or TRUNC_100__k141_50134_136 | -
3-oxoacyl-[acyl-carrier-protein] reductase (n-C12:1) | H+ + NADPH + 3-oxo-cis-dodec-5-enoyl-[acyl-carrier protein] ⇌ NADP + (R)-3-hydroxy-cis-dodec-5-enoyl-[acyl-carrier protein] | cytosol | 1.1.1.100 | TRUNC_100__k141_45374_17 | -
3-hydroxyacyl-[acyl-carrier-protein] dehydratase (n-C12:1) | (R)-3-hydroxy-cis-dodec-5-enoyl-[acyl-carrier protein] → H2O + trans-3-cis-5-dodecenoyl-[acyl-carrier protein] | cytosol | 4.2.1.59 | TRUNC_100__k141_38121_33 | -
enoyl-[acyl-carrier-protein] reductase (NADH) (n-C12:1) | H+ + NADH + trans-3-cis-5-dodecenoyl-[acyl-carrier protein] ⇌ NAD + cis-dodec-5-enoyl-[acyl-carrier protein] | cytosol | 1.3.1.9 | TRUNC_100__k141_42102_23 | -
3-oxoacyl-[acyl-carrier-protein] synthase (n-C14:1) | H+ + Malonyl-acyl-carrierprotein- + cis-dodec-5-enoyl-[acyl-carrier protein] → CO2 + ACP + 3-oxo-cis-myristol-7-eoyl-[acyl-carrier protein] | cytosol | 2.3.1.179, 2.3.1.41 | TRUNC_100__k141_45374_20 or TRUNC_100__k141_50134_136 | -
3-oxoacyl-[acyl-carrier-protein] reductase (n-C14:1) | H+ + NADPH + 3-oxo-cis-myristol-7-eoyl-[acyl-carrier protein] ⇌ NADP + (R)-3-hydroxy-cis-myristol-7-eoyl-[acyl-carrier protein] | cytosol | 1.1.1.100 | TRUNC_100__k141_45374_17 | -
3-hydroxyacyl-[acyl-carrier-protein] dehydratase (n-C14:1) | (R)-3-hydroxy-cis-myristol-7-eoyl-[acyl-carrier protein] → H2O + trans-3-cis-7-myristoleoyl-[acyl-carrier protein] | cytosol | 4.2.1.59 | TRUNC_100__k141_38121_33 | -
enoyl-[acyl-carrier-protein] reductase (NADH) (n-C14:1) | H+ + NADH + trans-3-cis-7-myristoleoyl-[acyl-carrier protein] ⇌ NAD + Tetradecenoyl-ACP | cytosol | 1.3.1.9 | TRUNC_100__k141_42102_23 | -
3-oxoacyl-[acyl-carrier-protein] synthase (n-C16:1) | H+ + Malonyl-acyl-carrierprotein- + Tetradecenoyl-ACP → CO2 + ACP + 3-oxo-cis-palm-9-eoyl-[acyl-carrier protein] | cytosol | 2.3.1.179, 2.3.1.41 | TRUNC_100__k141_45374_20 or TRUNC_100__k141_50134_136 | -
3-oxoacyl-[acyl-carrier-protein] reductase (n-C16:1) | H+ + NADPH + 3-oxo-cis-palm-9-eoyl-[acyl-carrier protein] ⇌ NADP + (R)-3-hydroxy-cis-palm-9-eoyl-[acyl-carrier protein] | cytosol | 1.1.1.100 | TRUNC_100__k141_45374_17 | -
3-hydroxyacyl-[acyl-carrier-protein] dehydratase (n-C16:1) | (R)-3-hydroxy-cis-palm-9-eoyl-[acyl-carrier protein] → H2O + trans-3-cis-9-palmitoleoyl-[acyl-carrier protein] | cytosol | 4.2.1.59 | TRUNC_100__k141_38121_33 | -
enoyl-[acyl-carrier-protein] reductase (NADH) (n-C16:1) | H+ + NADH + trans-3-cis-9-palmitoleoyl-[acyl-carrier protein] ⇌ NAD + Hexadecenoyl-ACP | cytosol | 1.3.1.9 | TRUNC_100__k141_42102_23 | -
3-oxoacyl-[acyl-carrier-protein] synthase (n-C18:1) | H+ + Malonyl-acyl-carrierprotein- + Hexadecenoyl-ACP → CO2 + ACP + 3-oxo-cis-vacc-11-enoyl-[acyl-carrier protein] | cytosol | 2.3.1.179, 2.3.1.41 | TRUNC_100__k141_45374_20 or TRUNC_100__k141_50134_136 | -
3-oxoacyl-[acyl-carrier-protein] reductase (n-C18:1) | H+ + NADPH + 3-oxo-cis-vacc-11-enoyl-[acyl-carrier protein] ⇌ NADP + (R)-3-hydroxy-cis-vacc-11-enoyl-[acyl-carrier protein] | cytosol | 1.1.1.100 | TRUNC_100__k141_45374_17 | -
3-hydroxyacyl-[acyl-carrier-protein] dehydratase (n-C18:1) | (R)-3-hydroxy-cis-vacc-11-enoyl-[acyl-carrier protein] → H2O + trans-3-cis-11-vacceoyl-[acyl-carrier protein] | cytosol | 4.2.1.59 | TRUNC_100__k141_38121_33 | -
enoyl-[acyl-carrier-protein] reductase (NADH) (n-C18:1) | H+ + NADH + trans-3-cis-11-vacceoyl-[acyl-carrier protein] ⇌ NAD + Octadecenoyl-ACP | cytosol | 1.3.1.9 | TRUNC_100__k141_42102_23 | -
b-ketoacyl synthetase (Iso-C14:0) | 12 H+ + 8 NADPH + 4 Malonyl-acyl-carrierprotein- + Iso-C6:0 ACP → 4 CO2 + 4 H2O + 8 NADP + 4 ACP + Iso-C14:0 ACP | cytosol | 2.3.1.179, 2.3.1.41 | TRUNC_100__k141_45374_20 or TRUNC_100__k141_50134_136 | -
b-ketoacyl synthetase (Iso-C15:0) | 12 H+ + 8 NADPH + 4 Malonyl-acyl-carrierprotein- + Iso-C7:0 ACP → 4 CO2 + 4 H2O + 8 NADP + 4 ACP + iso-C15:0 ACP | cytosol | 2.3.1.179, 2.3.1.41 | TRUNC_100__k141_45374_20 or TRUNC_100__k141_50134_136 | -
b-ketoacyl synthetase (C15:0) | 15 H+ + 10 NADPH + 5 Malonyl-acyl-carrierprotein- + Fatty Acid (n-C5:0 ACP) → 5 CO2 + 5 H2O + 10 NADP + 5 ACP + pentadecanoyl-ACP (n-C15:0ACP) | cytosol | 2.3.1.179, 2.3.1.41 | TRUNC_100__k141_45374_20 or TRUNC_100__k141_50134_136 | -
b-ketoacyl synthetase (Iso-C16:0) | 15 H+ + 10 NADPH + 5 Malonyl-acyl-carrierprotein- + Iso-C6:0 ACP → 5 CO2 + 5 H2O + 10 NADP + 5 ACP + Iso-C16:0 ACP | cytosol | 2.3.1.179, 2.3.1.41 | TRUNC_100__k141_45374_20 or TRUNC_100__k141_50134_136 | -
b-ketoacyl synthetase (C17:0) | 18 H+ + 12 NADPH + 6 Malonyl-acyl-carrierprotein- + Fatty Acid (n-C5:0 ACP) → 6 CO2 + 6 H2O + 12 NADP + 6 ACP + heptadecanoyl-ACP (n-C17:0ACP) | cytosol | 2.3.1.179, 2.3.1.41 | TRUNC_100__k141_45374_20 or TRUNC_100__k141_50134_136 | -

Genes: TRUNC_100__k141_30242_2, TRUNC_100__k141_31794_20, TRUNC_100__k141_42102_23, TRUNC_100__k141_45374_28, TRUNC_100__k141_56029_38, TRUNC_100__k141_38121_33, TRUNC_100__k141_45374_17, TRUNC_100__k141_45374_15, TRUNC_100__k141_45374_20, TRUNC_100__k141_50134_136